One subsystem of BP (cumbof/muODE), a genome-scale metabolic model of an organism or community that the file does not name: 59 reactions and 5 genes.

1. 2,5-dioxopentanoate:NADP+ 5-oxidoreductase, EC 1.2.1.3
   H2O + NADP + 2,5-Dioxopentanoate ⇌ 2 H+ + NADPH + 2-Oxoglutarate  (cytosol)
   Genes: ABXX02000001_1_288

2. Acetaldehyde:NAD+ oxidoreductase, EC 1.2.1.3
   H2O + NAD + Acetaldehyde → 2 H+ + NADH + Acetate  (cytosol)
   Genes: ABXX02000001_1_288

3. 3-aminopropanal:NAD+ oxidoreductase, EC 1.2.1.3
   2 H+ + NADH + beta-Alanine ⇌ H2O + NAD + 3-Aminopropanal  (cytosol)
   Genes: ABXX02000001_1_288

4. Butanoate:CoA ligase (AMP-forming), EC 6.2.1.2, 6.2.1.3
   ATP + CoA + Butyrate → H+ + AMP + PPi + Butyryl-CoA  (cytosol)
   Genes: ABXX02000003_1_138 or ABXX02000003_1_200 or ABXX02000003_1_322 or ABXX02000005_1_97

5. Palmitate:CoA ligase (AMP-forming), EC 6.2.1.2, 6.2.1.3
   ATP + CoA + Palmitate → H+ + AMP + PPi + Palmitoyl-CoA  (cytosol)
   Genes: ABXX02000003_1_138 or ABXX02000003_1_200 or ABXX02000003_1_322 or ABXX02000005_1_97

6. D-Glyceraldehyde:NAD+ oxidoreductase, EC 1.2.1.3
   H2O + NAD + D-Glyceraldehyde → 2 H+ + NADH + Glycerate  (cytosol)
   Genes: ABXX02000001_1_288

7. 4-Aminobutyraldehyde:NAD+ oxidoreductase, EC 1.2.1.3
   H2O + NADP + 4-Aminobutanal → 2 H+ + NADPH + GABA  (cytosol)
   Genes: ABXX02000001_1_288

8. 4-aminobutanal:NAD+ 1-oxidoreductase, EC 1.2.1.3
   H2O + NAD + 4-Aminobutanal → 2 H+ + NADH + GABA  (cytosol)
   Genes: ABXX02000001_1_288

9. Indole-3-acetaldehyde:NAD+ oxidoreductase, EC 1.2.1.3
   H2O + NAD + Indoleacetaldehyde ⇌ 2 H+ + NADH + Indoleacetate  (cytosol)
   Genes: ABXX02000001_1_288

10. 2-Propyn-1-al:NAD+ oxidoreductase, EC 1.2.1.3
   H2O + NAD + 2-Propyn-1-al ⇌ 2 H+ + NADH + Propynoate  (cytosol)
   Genes: ABXX02000001_1_288

11. D-Glucuronolactone:NAD+ oxidoreductase, EC 1.2.1.3
   2 H2O + NAD + Glucurone → 3 H+ + NADH + D-Glucarate  (cytosol)
   Genes: ABXX02000001_1_288

12. 4-Trimethylammoniobutanal:NAD+ 1-oxidoreductase, EC 1.2.1.3
   H2O + NAD + 4-Trimethylammoniobutanal ⇌ 2 H+ + NADH + gamma-butyrobetaine  (cytosol)
   Genes: ABXX02000001_1_288

13. 3,4-Dihydroxyphenylacetaldehyde:NAD+ oxidoreductase, EC 1.2.1.3
   H2O + NAD + Protocatechuatealdehyde ⇌ 2 H+ + NADH + Homoprotocatechuate  (cytosol)
   Genes: ABXX02000001_1_288

14. (S)-Methylmalonate semialdehyde:NAD+ oxidoreductase, EC 1.2.1.3
   H2O + NAD + 3-Oxo-2-methylpropanoate ⇌ 2 H+ + NADH + Methylmalonate  (cytosol)
   Genes: ABXX02000001_1_288

15. Imidazole acetaldehyde:NAD+ oxidoreductase, EC 1.2.1.3
   H2O + NAD + Imidazole acetaldehyde ⇌ 2 H+ + NADH + 4-Imidazoleacetate  (cytosol)
   Genes: ABXX02000001_1_288

16. 3alpha,7alpha-Dihydroxy-5beta-cholestan-26-al:NAD+ oxidoreductase, EC 1.2.1.3
   H2O + NAD + 3alpha,7alpha-Dihydroxy-5beta-cholestan-26-al ⇌ 2 H+ + NADH + 3alpha,7alpha-Dihydroxy-5beta-cholestanate  (cytosol)
   Genes: ABXX02000001_1_288

17. 3,4-Dihydroxymandelaldehyde:NAD+ oxidoreductase, EC 1.2.1.3
   H2O + NAD + 3,4-Dihydroxymandelaldehyde ⇌ 2 H+ + NADH + Dihydroxymandelic acid  (cytosol)
   Genes: ABXX02000001_1_288

18. 3-Methoxy-4-hydroxyphenylglycolaldehyde:NAD+ oxidoreductase, EC 1.2.1.3
   H2O + NAD + 3-Methoxy-4-hydroxyphenylglycolaldehyde ⇌ 2 H+ + NADH + Vanillylmandelic acid  (cytosol)
   Genes: ABXX02000001_1_288

19. 5-Hydroxyindoleacetaldehyde:NAD+ oxidoreductase, EC 1.2.1.3
   H2O + NAD + 5-Hydroxyindoleacetaldehyde ⇌ 2 H+ + NADH + 5-Hydroxyindoleacetate  (cytosol)
   Genes: ABXX02000001_1_288

20. N4-Acetylaminobutanal:NAD+ oxidoreductase, EC 1.2.1.3
   H2O + NAD + N4-Acetylaminobutanal ⇌ 2 H+ + NADH + 4-Acetamidobutanoate  (cytosol)
   Genes: ABXX02000001_1_288

21. Chloroacetaldehyde:NAD+ oxidoreductase, EC 1.2.1.3
   H2O + NAD + 2-Chloroethanal ⇌ 2 H+ + NADH + Chloroacetic acid  (cytosol)
   Genes: ABXX02000001_1_288

22. Aldehyde:NAD+ oxidoreductase, EC 1.2.1.3
   H2O + NAD + Perillaldehyde ⇌ 2 H+ + NADH + Perillic acid  (cytosol)
   Genes: ABXX02000001_1_288

23. FACOAL140(ISO), EC 6.2.1.2, 6.2.1.3
   ATP + CoA + fa1 → AMP + PPi + fa1coa  (cytosol)
   Genes: ABXX02000003_1_138 or ABXX02000003_1_200 or ABXX02000003_1_322 or ABXX02000005_1_97

24. FACOAL150(anteiso), EC 6.2.1.2, 6.2.1.3
   ATP + CoA + fa4 → AMP + PPi + fa4coa  (cytosol)
   Genes: ABXX02000003_1_138 or ABXX02000003_1_200 or ABXX02000003_1_322 or ABXX02000005_1_97

25. FACOAL150(ISO), EC 6.2.1.2, 6.2.1.3
   ATP + CoA + fa3 → AMP + PPi + fa3coa  (cytosol)
   Genes: ABXX02000003_1_138 or ABXX02000003_1_200 or ABXX02000003_1_322 or ABXX02000005_1_97

26. FACOAL160(ISO), EC 6.2.1.2, 6.2.1.3
   ATP + CoA + fa6 → AMP + PPi + fa6coa  (cytosol)
   Genes: ABXX02000003_1_138 or ABXX02000003_1_200 or ABXX02000003_1_322 or ABXX02000005_1_97

27. FACOAL170(anteiso), EC 6.2.1.2, 6.2.1.3
   ATP + CoA + fa12 → AMP + PPi + fa12coa  (cytosol)
   Genes: ABXX02000003_1_138 or ABXX02000003_1_200 or ABXX02000003_1_322 or ABXX02000005_1_97

28. FACOAL170(ISO), EC 6.2.1.2, 6.2.1.3
   ATP + CoA + fa11 → AMP + PPi + fa11coa  (cytosol)
   Genes: ABXX02000003_1_138 or ABXX02000003_1_200 or ABXX02000003_1_322 or ABXX02000005_1_97

29. acyl-coenzyme A ligase, EC 6.2.1.2, 6.2.1.3
   ATP + CoA + Myristic acid → H+ + AMP + PPi + Myristoyl-CoA  (cytosol)
   Genes: ABXX02000003_1_138 or ABXX02000003_1_200 or ABXX02000003_1_322 or ABXX02000005_1_97

30. fatty-acid-CoA ligase (decanoate transport via vectoral Co-A coupling), EC 6.2.1.2, 6.2.1.3
   ATP [cytosol] + CoA [cytosol] + H+ [extracellular space] + Decanoate [extracellular space] → 2 H+ [cytosol] + AMP [cytosol] + PPi [cytosol] + Decanoyl-CoA [cytosol]
   Genes: ABXX02000003_1_138 or ABXX02000003_1_200 or ABXX02000003_1_322 or ABXX02000005_1_97

31. fatty-acid-CoA ligase (dodecanoate transport via vectoral Co-A coupling), EC 6.2.1.2, 6.2.1.3
   ATP [cytosol] + CoA [cytosol] + H+ [extracellular space] + ddca [extracellular space] → 2 H+ [cytosol] + AMP [cytosol] + PPi [cytosol] + Lauroyl-CoA [cytosol]
   Genes: ABXX02000003_1_138 or ABXX02000003_1_200 or ABXX02000003_1_322 or ABXX02000005_1_97

32. fatty-acid-CoA ligase (tetradecanoate transport via vectoral Co-A coupling), EC 6.2.1.2, 6.2.1.3
   ATP [cytosol] + CoA [cytosol] + H+ [extracellular space] + Myristic acid [extracellular space] → 2 H+ [cytosol] + AMP [cytosol] + PPi [cytosol] + Myristoyl-CoA [cytosol]
   Genes: ABXX02000003_1_138 or ABXX02000003_1_200 or ABXX02000003_1_322 or ABXX02000005_1_97

33. fatty-acid-CoA ligase (tetradecenoate transport via vectoral Co-A coupling), EC 6.2.1.2, 6.2.1.3
   ATP [cytosol] + CoA [cytosol] + H+ [extracellular space] + tetradecenoate [extracellular space] → H+ [cytosol] + AMP [cytosol] + PPi [cytosol] + Tetradecenoyl-CoA [cytosol]
   Genes: ABXX02000003_1_138 or ABXX02000003_1_200 or ABXX02000003_1_322 or ABXX02000005_1_97

34. fatty-acid-CoA ligase (hexadecanoate transport via vectoral Co-A coupling), EC 6.2.1.2, 6.2.1.3
   ATP [cytosol] + CoA [cytosol] + H+ [extracellular space] + Palmitate [extracellular space] → 2 H+ [cytosol] + AMP [cytosol] + PPi [cytosol] + Palmitoyl-CoA [cytosol]
   Genes: ABXX02000003_1_138 or ABXX02000003_1_200 or ABXX02000003_1_322 or ABXX02000005_1_97

35. fatty-acid-CoA ligase (hexadecenoate transport via vectoral Co-A coupling), EC 6.2.1.2, 6.2.1.3
   ATP [cytosol] + CoA [cytosol] + H+ [extracellular space] + hexadecenoate [extracellular space] → H+ [cytosol] + AMP [cytosol] + PPi [cytosol] + Hexadecenoyl-CoA [cytosol]
   Genes: ABXX02000003_1_138 or ABXX02000003_1_200 or ABXX02000003_1_322 or ABXX02000005_1_97

36. fatty-acid-CoA ligase (octadecanoate transport via vectoral Co-A coupling), EC 6.2.1.2, 6.2.1.3
   ATP [cytosol] + CoA [cytosol] + H+ [extracellular space] + ocdca [extracellular space] → 2 H+ [cytosol] + AMP [cytosol] + PPi [cytosol] + strcoa [cytosol]
   Genes: ABXX02000003_1_138 or ABXX02000003_1_200 or ABXX02000003_1_322 or ABXX02000005_1_97

37. fatty-acid-CoA ligase (octadecenoate transport via vectoral Co-A coupling), EC 6.2.1.2, 6.2.1.3
   ATP [cytosol] + CoA [cytosol] + H+ [extracellular space] + octadecenoate [extracellular space] → H+ [cytosol] + AMP [cytosol] + PPi [cytosol] + Octadecenoyl-CoA [cytosol]
   Genes: ABXX02000003_1_138 or ABXX02000003_1_200 or ABXX02000003_1_322 or ABXX02000005_1_97

38. fatty-acid-CoA ligase (hexanoate transport via vectoral Co-A coupling), EC 6.2.1.2, 6.2.1.3
   ATP [cytosol] + CoA [cytosol] + H+ [extracellular space] + Hexanoate [extracellular space] → 2 H+ [cytosol] + AMP [cytosol] + PPi [cytosol] + Hexanoyl-CoA [cytosol]
   Genes: ABXX02000003_1_138 or ABXX02000003_1_200 or ABXX02000003_1_322 or ABXX02000005_1_97

39. fatty-acid-CoA ligase (octanoate transport via vectoral Co-A coupling), EC 6.2.1.2, 6.2.1.3
   ATP [cytosol] + CoA [cytosol] + H+ [extracellular space] + octanoate [extracellular space] → 2 H+ [cytosol] + AMP [cytosol] + PPi [cytosol] + Octanoyl-CoA [cytosol]
   Genes: ABXX02000003_1_138 or ABXX02000003_1_200 or ABXX02000003_1_322 or ABXX02000005_1_97

40. fatty-acid--CoA ligase (octadecynoate), EC 6.2.1.2, 6.2.1.3
   ATP + CoA + octadecynoate → AMP + PPi + Octadecynoyl-CoA  (cytosol)
   Genes: ABXX02000003_1_138 or ABXX02000003_1_200 or ABXX02000003_1_322 or ABXX02000005_1_97

41. acyl-coenzyme A ligase, EC 6.2.1.2, 6.2.1.3
   ATP + CoA + ocdca → H+ + AMP + PPi + strcoa  (cytosol)
   Genes: ABXX02000003_1_138 or ABXX02000003_1_200 or ABXX02000003_1_322 or ABXX02000005_1_97

42. acyl-coenzyme A ligase, EC 6.2.1.2, 6.2.1.3
   ATP + CoA + ddca → H+ + AMP + PPi + Lauroyl-CoA  (cytosol)
   Genes: ABXX02000003_1_138 or ABXX02000003_1_200 or ABXX02000003_1_322 or ABXX02000005_1_97

43. fatty-acid--CoA ligase (decanoate), peroxisomal, EC 6.2.1.2, 6.2.1.3
   ATP + CoA + Decanoate → H+ + AMP + PPi + Decanoyl-CoA  (cytosol)
   Genes: ABXX02000003_1_138 or ABXX02000003_1_200 or ABXX02000003_1_322 or ABXX02000005_1_97

44. 1-octanal dehydrogenase (NAD+), EC 1.2.1.3
   H2O + NAD + octanal ⇌ 2 H+ + NADH + octanoate  (cytosol)
   Genes: ABXX02000001_1_288

45. octanoyl-CoA ligase, EC 6.2.1.2, 6.2.1.3
   ATP + CoA + octanoate → H+ + AMP + PPi + Octanoyl-CoA  (cytosol)
   Genes: ABXX02000003_1_138 or ABXX02000003_1_200 or ABXX02000003_1_322 or ABXX02000005_1_97

46. fatty aldehyde dehydrogenase, EC 1.2.1.3
   H2O + NAD + 1-Octanal ⇌ 2 H+ + NADH + octanoate  (cytosol)
   Genes: ABXX02000001_1_288

47. fatty-acid--CoA ligase (Iso-C16:1), EC 6.2.1.2, 6.2.1.3
   ATP + CoA + Fatty acid (Iso-C16:1) ⇌ H+ + AMP + PPi + Iso-C16:1 CoA  (cytosol)
   Genes: ABXX02000003_1_138 or ABXX02000003_1_200 or ABXX02000003_1_322 or ABXX02000005_1_97

48. fatty-acid--CoA ligase (anteiso-C17:1), EC 6.2.1.2, 6.2.1.3
   ATP + CoA + Fatty acid (Anteiso-C17:1) ⇌ H+ + AMP + PPi + Anteiso-C17:1 CoA  (cytosol)
   Genes: ABXX02000003_1_138 or ABXX02000003_1_200 or ABXX02000003_1_322 or ABXX02000005_1_97

49. fatty-acid--CoA ligase (Iso-C17:1), EC 6.2.1.2, 6.2.1.3
   ATP + CoA + Fatty acid (Iso-C17:1) ⇌ H+ + AMP + PPi + Iso-C17:1 CoA  (cytosol)
   Genes: ABXX02000003_1_138 or ABXX02000003_1_200 or ABXX02000003_1_322 or ABXX02000005_1_97

50. fatty-acid--CoA ligase (Iso-C14:0), EC 6.2.1.2, 6.2.1.3
   ATP + CoA + fa1 → AMP + PPi + Iso-C14:0 CoA  (cytosol)
   Genes: ABXX02000003_1_138 or ABXX02000003_1_200 or ABXX02000003_1_322 or ABXX02000005_1_97

51. fatty-acid--CoA ligase (anteiso-C15:0), EC 6.2.1.2, 6.2.1.3
   ATP + CoA + fa4 → AMP + PPi + Anteiso-C15:0 CoA  (cytosol)
   Genes: ABXX02000003_1_138 or ABXX02000003_1_200 or ABXX02000003_1_322 or ABXX02000005_1_97

52. fatty-acid--CoA ligase (Iso-C15:0), EC 6.2.1.2, 6.2.1.3
   ATP + CoA + fa3 → AMP + PPi + Iso-C15:0 CoA  (cytosol)
   Genes: ABXX02000003_1_138 or ABXX02000003_1_200 or ABXX02000003_1_322 or ABXX02000005_1_97

53. fatty-acid--CoA ligase (Iso-C16:0), EC 6.2.1.2, 6.2.1.3
   ATP + CoA + fa6 → AMP + PPi + Iso-C16:0 CoA  (cytosol)
   Genes: ABXX02000003_1_138 or ABXX02000003_1_200 or ABXX02000003_1_322 or ABXX02000005_1_97

54. fatty-acid--CoA ligase (Iso-C17:0), EC 6.2.1.2, 6.2.1.3
   ATP + CoA + fa11 → AMP + PPi + Iso-C17:0 CoA  (cytosol)
   Genes: ABXX02000003_1_138 or ABXX02000003_1_200 or ABXX02000003_1_322 or ABXX02000005_1_97

55. octanal dehydrogenase, EC 1.2.1.3
   H2O + NAD + 1-Octanal → 2 H+ + NADH + octanoate  (cytosol)
   Genes: ABXX02000001_1_288

56. acyl coa transferase (c18:1(c9)), EC 6.2.1.2, 6.2.1.3
   ATP + CoA + Oleate → H+ + AMP + PPi + cis-octadec-9-enoyl-coa  (cytosol)
   Genes: ABXX02000003_1_138 or ABXX02000003_1_200 or ABXX02000003_1_322 or ABXX02000005_1_97

57. aldehyde dehydrogenase, putative / antiquitin, putative, EC 1.2.1.3
   H2O + NADP + Acetaldehyde → 2 H+ + NADPH + Acetate  (cytosol)
   Genes: ABXX02000001_1_288

58. 3-Butyn-1-al:NAD+ oxidoreductase, EC 1.2.1.3
   H2O + NAD + 3-Butyn-1-al ⇌ 2 H+ + NADH + 3-Butynoate  (cytosol)
   Genes: ABXX02000001_1_288

59. ALDEHYDE DEHYDROGENASE, EC 1.2.1.3
   H2O + NAD + 2-Oxopropanal → Pyruvate + 2 H+ + NADH  (cytosol)
   Genes: ABXX02000001_1_288

Genes: ABXX02000001_1_288, ABXX02000003_1_138, ABXX02000003_1_200, ABXX02000003_1_322, ABXX02000005_1_97

Subsystem: octane oxidation